One subsystem of ModelinRefCondition_3mop_c (bgoli/cbmpy-dev), a genome-scale metabolic model of an organism or community that the file does not name: 14 reactions.
The model file names no subsystems; reactions are grouped by the subsystem or pathway that their identifiers have in BiGG, VMH, KEGG or MetaCyc, so a group may be only a fragment of its pathway.

- Nicotinamide adenine dinucleotide + 3-Carboxy-2-hydroxy-4-methylpentanoate -> H+ + Nicotinamide adenine dinucleotide - reduced + 3-Carboxy-4-methyl-2-oxopentanoate in the cytosol. 3-isopropylmalate dehydrogenase reversible (EC 1.1.1.85), no gene assigned.
- H+ + 3-Carboxy-4-methyl-2-oxopentanoate -> CO2 + 4-Methyl-2-oxopentanoate in the cytosol. 2-Oxo-4-methyl-3-carboxypentanoate decarboxylation (EC 1.1.1.85), no gene assigned.
- L-Glutamate + 4-Methyl-2-oxopentanoate -> 2-Oxoglutarate + L-Leucine in the cytosol. leucine transaminase (irreversible) (EC 2.6.1.42, 2.6.1.6, 2.6.1.67), no gene assigned.
- 2-Oxoglutarate + L-Valine <-> L-Glutamate + 3-Methyl-2-oxobutanoate in the cytosol. valine transaminase (EC 2.6.1.42, 2.6.1.6), no gene assigned.
- H2O + Acetyl-CoA + 3-Methyl-2-oxobutanoate -> H+ + Coenzyme A + 3-Carboxy-3-hydroxy-4-methylpentanoate in the cytosol. 2-isopropylmalate synthase (EC 2.3.3.13), no gene assigned.
- H2O + 2-Isopropylmaleate <-> 3-Carboxy-3-hydroxy-4-methylpentanoate in the cytosol. 2-isopropylmalate hydratase (EC 4.2.1.33), no gene assigned.
- 2-Oxoglutarate + L-Leucine <-> L-Glutamate + 4-Methyl-2-oxopentanoate in the cytosol. leucine transaminase (EC 2.6.1.42, 2.6.1.6, 2.6.1.67), no gene assigned.
- 2-Oxoglutarate + L-Isoleucine <-> L-Glutamate + (S)-3-Methyl-2-oxopentanoate in the cytosol. isoleucine transaminase (EC 2.6.1.42), no gene assigned.
- (R)-2,3-Dihydroxy-3-methylpentanoate -> H2O + (S)-3-Methyl-2-oxopentanoate in the cytosol. Dihydroxy-acid dehydratase (2,3-dihydroxy-3-methylpentanoate) (EC 4.2.1.9), no gene assigned.
- H+ + 2 Pyruvate -> CO2 + (S)-2-Acetolactate in the cytosol. acetolactate synthase (EC 2.2.1.6), no gene assigned.
- L-Threonine -> Ammonium + 2-Oxobutanoate in the cytosol. L-threonine deaminase (EC 4.3.1.19), no gene assigned.
- H+ + Pyruvate + 2-Oxobutanoate -> CO2 + (S)-2-Aceto-2-hydroxybutanoate in the cytosol. 2-aceto-2-hydroxybutanoate synthase (EC 2.2.1.6), no gene assigned.
- 3-Carboxy-2-hydroxy-4-methylpentanoate <-> H2O + 2-Isopropylmaleate in the cytosol. 3-isopropylmalate dehydratase (EC 4.2.1.33), no gene assigned.
- (R)-2,3-Dihydroxy-3-methylbutanoate -> H2O + 3-Methyl-2-oxobutanoate in the cytosol. dihydroxy-acid dehydratase (2,3-dihydroxy-3-methylbutanoate) (EC 4.2.1.9), no gene assigned.

Subsystem: Valine, leucine, and isoleucine metabolism